One subsystem of AGORA2 Bifidobacterium breve DPC 6330, a genome-scale metabolic model of Bifidobacterium breve DPC 6330, version 2.01: 7 reactions and 1 gene.

1. Ferrochelatase, Cytosol
   Fe2+ + Protoporphyrin → 2 H+ + Protoheme  (cytosol)
   MetaNetX MNXR70157

2. glutamate-1-semialdehyde aminotransferase, EC 5.4.3.8
   L-Glutamate 1-semialdehyde ⇌ 5-Amino-4-oxopentanoate  (cytosol)
   MetaNetX MNXR2422

3. Porphobilinogen Synthase, EC 4.2.1.24
   2 5-Amino-4-oxopentanoate → 2 H2O + H+ + Porphobilinogen  (cytosol)
   Rhea 24067; KEGG R00036; MetaNetX MNXR103095

4. Hydroxymethylbilane Synthase, EC 2.5.1.61, 4.3.1.8
   H2O + 4 Porphobilinogen → Hydroxymethylbilane + 4 Ammonium  (cytosol)
   Rhea 13188; KEGG R00084; MetaNetX MNXR100658

5. Uroporphyrinogen-Iii Synthase, EC 4.2.1.75
   Hydroxymethylbilane → H2O + Uroporphyrinogen III  (cytosol)
   KEGG R03165; MetaNetX MNXR105139

6. Uroporphyrinogen Decarboxylase (Uroporphyrinogen Iii), EC 4.1.1.37
   4 H+ + Uroporphyrinogen III → 4 CO2 + Coproporphyrinogen III  (cytosol)
   KEGG R03197; MetaNetX MNXR105140

7. Coproporphyrinogen Oxidase (O2 Required), EC 1.3.3.3
   Coproporphyrinogen III + 2 H+ + O2 → 2 CO2 + 2 H2O + Protoporphyrinogen IX  (cytosol)
   Genes: ISE_RS0108745
   Rhea 18260; KEGG R03220; MetaNetX MNXR96880

Subsystem: Heme synthesis